Exchange and demand reactions in Paenibacillus senegalensis JC66
Subsystem of 1033743.3 (emmamglass/ProbioticsAndWomensHealth), a genome-scale metabolic model of Paenibacillus senegalensis JC66. It holds 48 reactions.

Boundary reactions, extracellular, both ways: Phosphate; L-Proline; Ca2+; Nitrate; Cl-; Fe2+; Trithionate; Cytidine; Adenosine; Mn2+; Thiamin; L-Tryptophan; Riboflavin; Citrulline; Folate; PAN; BIOT; L-Leucine; Nicotinamide; Sulfate; Co2+; L-Phenylalanine; L-Tyrosine; L-Valine; L-Methionine; Na+; Mg; K+; Nitrite; L-Glutamate; Pyridoxol; L-Histidine; H2O; H+; Menaquinol 8; L-Alanine; L-Arginine; L-Asparagine; L-Aspartate; L-Cysteine; L-Glutamine; Glycine; L-Isoleucine; L-Lysine; L-Serine; L-Threonine; D-Glucose.
Boundary reactions, cytosol, leaves the system: Biomass.